AGORA2 Enterococcus faecalis B4638: Glutathione metabolism
Organism: Enterococcus faecalis B4638
4 reactions and 4 genes.

1. Alanyl Aminopeptidase (Cys-Gly) (AMPTASECG), EC 3.4.11.1, 3.4.11.2, 3.4.11.23, 3.4.13.-, 3.4.13.18
   L-cysteinylglycine + H2O -> L-cysteine + Glycine  (cytosol)
   Genes: SQM_RS15485 or SQM_RS09520

2. Gamma-Glutamylcysteine Synthetase (GLUCYS), EC 6.3.2.2
   ATP + L-cysteine + L-glutamate -> ADP + gamma-L-Glutamyl-L-cysteine + H+ + phosphate  (cytosol)
   Genes: SQM_RS19805

3. Glutathione Synthetase (GTHS), EC 6.3.2.3
   ATP + gamma-L-Glutamyl-L-cysteine + Glycine -> ADP + Reduced glutathione + H+ + phosphate  (cytosol)
   Genes: SQM_RS19805

4. glutathione disulfide reductase (GTHRD), EC 1.8.1.7
   2 Reduced glutathione + NADP+ <-> Oxidized glutathione + H+ + NADPH  (cytosol)
   Genes: SQM_RS20610